One subsystem of 16bestgem Phaeodactylum tricornutum, a genome-scale metabolic model of Phaeodactylum tricornutum: 3 reactions and 6 genes.

1. RXN-17523
   protoheme + 3 dioxygen + 6 a reduced ferredoxin [iron-sulfur] cluster + 8 H+ → (Z,Z)-biliverdin-IX α + Fe2+ + carbon monoxide + 6 an oxidized ferredoxin [iron-sulfur] cluster + 3 H2O  (cytosol)
   Genes: (PHATRDRAFT_5902) or (PHATRDRAFT_55416) or (PHATRDRAFT_12588) or (PHATRDRAFT_5902 and PHATRDRAFT_12588)

2. 15,16-dihydrobiliverdin:ferredoxin oxidoreductase
   (Z,Z)-biliverdin-IX α + 2 a reduced ferredoxin [iron-sulfur] cluster + 2 H+ → 15,16-dihydrobiliverdin + 2 an oxidized ferredoxin [iron-sulfur] cluster  (cytosol)
   Genes: PHATRDRAFT_33770 and PHATRDRAFT_10830

3. (3Z)-phycoerythrobilin:ferredoxin oxidoreductase
   15,16-dihydrobiliverdin + 2 a reduced ferredoxin [iron-sulfur] cluster + 2 H+ → (3Z)-phycoerythrobilin + 2 an oxidized ferredoxin [iron-sulfur] cluster  (cytosol)
   Genes: PHATRDRAFT_45446

Subsystem: phycoerythrobilin biosynthesis I